One subsystem of Lactobacillus sp. UMNPBX15 (Tjmoutinho/Lactobacillus), a genome-scale metabolic model of Lactobacillus sp. UMNPBX15: 14 reactions and 17 genes.
The model file names no subsystems; reactions are grouped by the subsystem or pathway that their identifiers have in BiGG, VMH, KEGG or MetaCyc, so a group may be only a fragment of its pathway.

1. ATP:D-ribose 5-phosphotransferase, EC 2.7.1.15
   ATP + D-Ribose <-> ADP + H+ + ribose-5-phosphate  (cytosol)
   Genes: 2042032_._3_._peg_._436

2. ATP:D-ribose-5-phosphate diphosphotransferase, EC 2.7.6.1
   ATP + ribose-5-phosphate <-> AMP + H+ + PRPP  (cytosol)
   Genes: 2042032_._3_._peg_._392 or 2042032_._3_._peg_._44

3. D-Ribose 1,5-phosphomutase, EC 5.4.2.2, 5.4.2.7
   Ribose 1-phosphate <-> ribose-5-phosphate  (cytosol)
   Genes: 2042032_._3_._peg_._1298 or 2042032_._3_._peg_._2008

4. ATP:2-dehydro-3-deoxy-D-gluconate 6-phosphotransferase, EC 2.7.1.178, 2.7.1.45
   ATP + 2-keto-3-deoxygluconate <-> ADP + H+ + 2-Keto-3-deoxy-6-phosphogluconate  (cytosol)
   Genes: 2042032_._3_._peg_._1289

5. 2-dehydro-3-deoxy-D-gluconate-6-phosphate D-glyceraldehyde-3-phosphate-lyase, EC 4.1.2.-, 4.1.2.14
   2-Keto-3-deoxy-6-phosphogluconate <-> Pyruvate + Glyceraldehyde3-phosphate  (cytosol)
   Genes: 2042032_._3_._peg_._1676 and 2042032_._3_._peg_._1676

6. ATP:(R)-glycerate 2-phosphotransferase, EC 2.7.1.-, 2.7.1.165, 2.7.1.31
   ATP + Glycerate <-> ADP + H+ + 2-Phospho-D-glycerate  (cytosol)
   Genes: 2042032_._3_._peg_._2084

7. Deoxyribokinase, EC 2.7.1.15
   ADP + H+ + deoxyribose-5-phosphate <-> ATP + Thyminose  (cytosol)
   Genes: 2042032_._3_._peg_._436

8. ATP:D-Gluconate 6-phosphotransferase, EC 2.7.1.12
   ATP + GLCN <-> ADP + H+ + 6-Phospho-D-gluconate  (cytosol)
   Genes: 2042032_._3_._peg_._916 or 2042032_._3_._peg_._916

9. 6-Phospho-D-gluconate:NADP+ 2-oxidoreductase (decarboxylating), EC 1.1.1.351, 1.1.1.44
   NADP + 6-Phospho-D-gluconate -> NADPH + CO2 + D-Ribulose5-phosphate  (cytosol)
   Genes: 2042032_._3_._peg_._898

10. D-Ribulose-5-phosphate 3-epimerase, EC 5.1.3.1
   D-Ribulose5-phosphate <-> D-Xylulose5-phosphate  (cytosol)
   Genes: 2042032_._3_._peg_._1410 or (2042032_._3_._peg_._1710 or 2042032_._3_._peg_._976)

11. D-Xylulose 5-phosphate D-glyceraldehyde-3-phosphate-lyase (adding phosphate; acetyl-phosphate-forming), EC 4.1.2.22, 4.1.2.9
   Phosphate + D-Xylulose5-phosphate -> H2O + Glyceraldehyde3-phosphate + Acetylphosphate  (cytosol)
   Genes: 2042032_._3_._peg_._428

12. D-ribose-5-phosphate aldose-ketose-isomerase, EC 5.3.1.6
   D-Ribulose5-phosphate -> ribose-5-phosphate  (cytosol)

13. beta-D-Glucose-6-phosphate:NADP+ 1-oxoreductase, EC 1.1.1.49
   NADP + beta-D-Glucose 6-phosphate <-> NADPH + H+ + 6-phospho-D-glucono-1-5-lactone  (cytosol)
   Genes: 2042032_._3_._peg_._698

14. 6-Phospho-D-glucono-1,5-lactone lactonohydrolase, EC 3.1.1.31
   H2O + 6-phospho-D-glucono-1-5-lactone -> H+ + 6-Phospho-D-gluconate  (cytosol)
   Genes: 2042032_._3_._peg_._1570 or 2042032_._3_._peg_._572

Genes: 2042032_._3_._peg_._1676, 2042032_._3_._peg_._436, 2042032_._3_._peg_._1289, 2042032_._3_._peg_._1410, 2042032_._3_._peg_._1710, 2042032_._3_._peg_._976, 2042032_._3_._peg_._2084, 2042032_._3_._peg_._1570, 2042032_._3_._peg_._572, 2042032_._3_._peg_._392, 2042032_._3_._peg_._44, 2042032_._3_._peg_._898, 2042032_._3_._peg_._428, 2042032_._3_._peg_._916, 2042032_._3_._peg_._698, 2042032_._3_._peg_._1298, 2042032_._3_._peg_._2008

Subsystem: Pentose phosphate pathway